MD2_refined (SystemsBioinformatics/pub-data): Exchange (part 2 of 2)
Organism: Lactiplantibacillus plantarum WCFS1
242 reactions and 222 genes.

117. Acetyl-CoA ACP transacylase (ACOATA), EC 2.3.1.-, 2.3.1.179, 2.3.1.180, 2.3.1.38, 2.3.1.41, 2.3.1.85, 2.3.1.86
   Acyl carrier protein + Acetyl-CoA ⇌ Acetyl-ACP + CoA  (cytosol)
   Genes: lp_0588

118. Tetrahydrodipicolinate acetyltransferase (APATi), EC 2.3.1.-, 2.3.1.89
   Acetyl-CoA + H2O + 2,3,4,5-Tetrahydrodipicolinate ⇌ N Acetyl L 2 amino 6 oxopimelate + CoA  (cytosol)
   Genes: lp_2264

119. Spermidine acetyltransferase (N8) (SPMDAT2), EC 2.3.1.57, 2.6.1.29
   Acetyl-CoA + Spermidine → CoA + H+ + N8-Acetylspermidine  (cytosol)
   Genes: lp_3252

120. Maltose O-acetyltransferase (MALTATr), EC 2.3.1.79
   Acetyl-CoA + Maltose → Acetyl-maltose + CoA  (cytosol)
   Genes: lp_2861

121. Spermidine acetyltransferase (SPMDAT1), EC 2.3.1.57
   Acetyl-CoA + Spermidine → N1-Acetylspermidine + CoA + H+  (cytosol)
   Genes: lp_3252

122. Homoserine O trans acetylase (HSERTA), EC 2.3.1.31
   Acetyl-CoA + L-Homoserine ⇌ O Acetyl L homoserine + CoA  (cytosol)
   Genes: lp_2536

123. Glucosamine-1-phosphate N-acetyltransferase (G1PACT), EC 2.3.1.157, 2.3.1.4
   Acetyl-CoA + D-Glucosamine 1-phosphate → N-Acetyl-D-glucosamine 1-phosphate + CoA + H+  (cytosol)
   Genes: lp_0467

124. UDP-N-acetylglucosamine diphosphorylase (UAGDP), EC 2.7.7.23
   N-Acetyl-D-glucosamine 1-phosphate + H+ + UTP → Diphosphate + UDP-N-acetyl-D-glucosamine  (cytosol)
   Genes: lp_0467

125. UDP-N-acetylglucosamine 1-carboxyvinyltransferase (UAGCVT), EC 2.5.1.7
   Phosphoenolpyruvate + UDP-N-acetyl-D-glucosamine → Phosphate + UDP-N-acetyl-3-O-(1-carboxyvinyl)-D-glucosamine  (cytosol)
   Genes: lp_0510 or lp_2361

126. UDP-N-acetylenolpyruvoylglucosamine reductase (UAPGR), EC 1.3.1.98
   H+ + NADPH + UDP-N-acetyl-3-O-(1-carboxyvinyl)-D-glucosamine → NADP+ + UDP-N-acetylmuramate  (cytosol)
   Genes: lp_0814

127. UDP-N-acetylmuramoyl-L-alanine synthetase (UAMAS), EC 6.3.2.8
   L-Alanine + ATP + UDP-N-acetylmuramate → ADP + H+ + Phosphate + UDP-N-acetylmuramoyl-L-alanine  (cytosol)
   Genes: lp_1462

128. UDP-N-acetylmuramoyl-L-alanyl-D-glutamate synthetase (UAMAGS), EC 6.3.2.9
   ATP + D-Glutamate + UDP-N-acetylmuramoyl-L-alanine → ADP + H+ + Phosphate + UDP-N-acetylmuramoyl-L-alanyl-D-glutamate  (cytosol)
   Genes: lp_2197

129. Acetaldehyde dehydrogenase (acetylating) (ACALD), EC 1.2.1.10
   Acetaldehyde + CoA + NAD+ ⇌ Acetyl-CoA + H+ + NADH  (cytosol)
   Genes: lp_3662

130. Deoxyadenosine kinase (DADNK), EC 2.7.1.145, 2.7.1.74, 2.7.1.76
   ATP + Deoxyadenosine → ADP + DAMP + H+  (cytosol)
   Genes: lp_1011

131. NMN permease (NMNP)
   NMN [extracellular space] → NMN [cytosol]
   Genes: lp_0559

132. Nicotinamide-nucleotide adenylyltransferase (NMNAT), EC 2.7.7.1, 2.7.7.18
   ATP + H+ + NMN → NAD+ + Diphosphate  (cytosol)
   Genes: lp_1530

133. Cytidine kinase (GTP) (CYTDK2), EC 2.7.1.213, 2.7.1.48
   Cytidine + GTP → CMP + GDP + H+  (cytosol)
   Genes: lp_1562

134. Deoxyguanosine kinase (DGNSK), EC 2.7.1.113, 2.7.1.145, 2.7.1.74
   ATP + Deoxyguanosine → ADP + DGMP + H+  (cytosol)
   Genes: lp_1011

135. Isopentenyl-diphosphate D-isomerase (IPDDI), EC 5.3.3.2
   Isopentenyl diphosphate ⇌ Dimethylallyl diphosphate  (cytosol)
   Genes: lp_1732

136. NAD kinase (NADK), EC 2.7.1.23
   ATP + NAD+ → ADP + H+ + NADP+  (cytosol)
   Genes: lp_2222

137. Glutathione peridoxase (GTHPi), EC 1.11.1.9
   2 Reduced glutathione + Hydrogen peroxide → Oxidized glutathione + 2 H2O  (cytosol)
   Genes: lp_0220 Closed in the default model.

138. NADH peroxidase (NADHPO), EC 1.11.1.1
   Hydrogen peroxide + H+ + NADH → 2 H2O + NAD+  (cytosol)
   Genes: lp_3449 Closed in the default model.

139. ITP:cytidine 5'-phosphotransferase (ITCY), EC 2.7.1.48
   Cytidine + ITP → CMP + H+ + IDP  (cytosol)
   Genes: lp_1562

140. Thioredoxin reductase (NADPH) (TRDR), EC 1.6.4.5, 1.8.1.9
   H+ + NADPH + Oxidized thioredoxin → NADP+ + Reduced thioredoxin  (cytosol)
   Genes: lp_0761 or lp_2585

141. 1-(5-phosphoribosyl)-5-[(5-phosphoribosylamino)methylideneamino)imidazole-4-carboxamide isomerase (PRMICI), EC 5.3.1.16
   1-(5-Phosphoribosyl)-5-[(5-phosphoribosylamino)methylideneamino]imidazole-4-carboxamide ⇌ 5-[(5-phospho-1-deoxyribulos-1-ylamino)methylideneamino]-1-(5-phosphoribosyl)imidazole-4-carboxamide  (cytosol)
   Genes: lp_2556

142. 4 carboxymuconolactone decarboxylase (CMLDC), EC 4.1.1.44
   4-Carboxymuconolactone → 5-Oxo-4,5-dihydrofuran-2-acetate + CO2 + H+  (cytosol)
   Genes: lp_2852

143. Deoxyinosine kinase (DINSK)
   ATP + Deoxyinosine → ADP + DIMP  (cytosol)
   Genes: lp_1011

144. D-alanine transport via proton symport (DALAt2r)
   D-Alanine [extracellular space] + H+ [extracellular space] ⇌ D-Alanine [cytosol] + H+ [cytosol]
   Genes: lp_3339

145. Alanine racemase (ALAR), EC 5.1.1.1
   L-Alanine ⇌ D-Alanine  (cytosol)
   Genes: lp_0523

146. D Alanine lipoteichoic acid ligase (DALTAL_LLA)
   0.01 Lipoteichoic acid n16 Lactis specific + 6 D-Alanine + 6 ATP → 0.01 Lipoteichoic acid n16 with 038 ala substitutions + 6 ADP + 6 Phosphate  (cytosol)
   Genes: lp_2018 and lp_2016

147. D-alanine-D-alanine ligase (reversible) (ALAALAr), EC 6.3.2.4
   2 D-Alanine + ATP ⇌ ADP + D-Alanyl-D-alanine + H+ + Phosphate  (cytosol)
   Genes: lp_2345

148. ADPribose diphosphatase (ADPRDP), EC 3.6.1.13
   ADPribose + H2O → AMP + 2 H+ + Alpha-D-Ribose 5-phosphate  (cytosol)
   Genes: lp_2183 or lp_1790

149. Phosphoribosylpyrophosphate synthetase (PRPPS), EC 2.7.6.1
   ATP + Alpha-D-Ribose 5-phosphate ⇌ AMP + H+ + 5-Phospho-alpha-D-ribose 1-diphosphate  (cytosol)
   Genes: lp_0471

150. ATP phosphoribosyltransferase (ATPPRT), EC 2.4.2.17
   ATP + 5-Phospho-alpha-D-ribose 1-diphosphate → Diphosphate + 1-(5-Phosphoribosyl)-ATP  (cytosol)
   Genes: lp_2560

151. Guanine phosphoribosyltransferase (GUAPRT), EC 2.4.2.22, 2.4.2.7, 2.4.2.8
   Guanine + 5-Phospho-alpha-D-ribose 1-diphosphate → GMP + Diphosphate  (cytosol)
   Genes: lp_0546

152. NAPRTase (rev) (NAPRT), EC 2.4.2.11
   H+ + Nicotinate + 5-Phospho-alpha-D-ribose 1-diphosphate → Nicotinate D-ribonucleotide + Diphosphate  (cytosol)
   Genes: lp_0565

153. Nicotinate-nucleotide adenylyltransferase (NNATr), EC 2.7.7.1, 2.7.7.18
   ATP + H+ + Nicotinate D-ribonucleotide → Deamino-NAD+ + Diphosphate  (cytosol)
   Genes: lp_1530

154. Adenine phosphoribosyltransferase (ADPT), EC 2.4.2.7, 2.4.2.8
   Adenine + 5-Phospho-alpha-D-ribose 1-diphosphate → AMP + Diphosphate  (cytosol)
   Genes: lp_2086

155. Uracil phosphoribosyltransferase (UPPRT), EC 2.4.2.9
   5-Phospho-alpha-D-ribose 1-diphosphate + Uracil → Diphosphate + UMP  (cytosol)
   Genes: lp_2374

156. Hypoxanthine phosphoribosyltransferase (Hypoxanthine) (HXPRT), EC 2.4.2.8
   Hypoxanthine + 5-Phospho-alpha-D-ribose 1-diphosphate → IMP + Diphosphate  (cytosol)
   Genes: lp_0546

157. Orotate phosphoribosyltransferase (ORPT), EC 2.4.2.10
   Orotidine 5'-phosphate + Diphosphate ⇌ Orotate + 5-Phospho-alpha-D-ribose 1-diphosphate  (cytosol)
   Genes: lp_2697

158. Dihydoorotic acid dehydrogenase  irreversible (DHORDi), EC 1.3.99.11
   (S)-Dihydroorotate + O2 ⇌ Hydrogen peroxide + Orotate  (cytosol)
   Genes: lp_2699

159. YUMP synthetase (YUMPS_copy2)
   Alpha-D-Ribose 5-phosphate + Uracil ⇌ H2O + Pseudouridine 5 phosphate  (cytosol)
   Genes: lp_2032 or lp_1781 or lp_1888 or lp_1076 or lp_2653 or lp_2221

160. YUMP synthetase (YUMPS_copy1)
   Alpha-D-Ribose 5-phosphate + Uracil → H2O + Pseudouridine 5 phosphate  (cytosol)
   Genes: lp_2032 or lp_1781 or lp_1888 or lp_1076 or lp_2653 or lp_2221

161. Hexokinase (D-fructose:ATP) (HEX7), EC 2.7.1.1, 2.7.1.4
   ATP + D-Fructose → ADP + D-Fructose 6-phosphate + H+  (cytosol)
   Genes: lp_3637

162. Malolactic enzyme (MALLAC)
   H+ + L-Malate → CO2 + L-Lactate  (cytosol)
   Genes: lp_1118

163. Thymidine kinase GTPThymidine (TMDK2)
   GTP + Thymidine → DTMP + GDP + H+  (cytosol)
   Genes: lp_2379

164. DTMP kinase (DTMPK), EC 2.7.4.12, 2.7.4.13, 2.7.4.9
   ATP + DTMP ⇌ ADP + DTDP  (cytosol)
   Genes: lp_0703

165. Glycerophosphodiester phosphodiesterase (Glycerophosphoinositol) (GPDDA5), EC 3.1.4.44
   Sn-Glycero-3-phospho-1-inositol + H2O → Glycerol 3-phosphate + H+ + Myo-Inositol  (cytosol)
   Genes: lp_2582 or lp_1578

166. Phosphatidylglycerol synthase lactis specific (PGSA_LLA)
   0.01 CDPdiacylglycerol lactis specific + Glycerol 3-phosphate ⇌ CMP + H+ + 0.01 Phosphatidylglycerophosphate lactis specific  (cytosol)
   Genes: lp_2303

167. Glycerol-3-phosphate dehydrogenase (NADP) (G3PD2), EC 1.1.1.94
   Glycerol 3-phosphate + NADP+ ⇌ Dihydroxyacetone phosphate + H+ + NADPH  (cytosol)
   Genes: lp_0756

168. Glycerol 3 phosphate dehydrogenase  NAD (G3PD1ir), EC 1.1.1.8, 1.1.1.94
   Dihydroxyacetone phosphate + H+ + NADH ⇌ Glycerol 3-phosphate + NAD+  (cytosol)
   Genes: lp_0756

169. Alkaline phosphatase (ALKP), EC 3.1.3.-, 3.1.3.1, 3.1.3.2
   Dihydroxyacetone phosphate + H2O → Dihydroxyacetone + Phosphate  (cytosol)
   Genes: lp_2232

170. Glycerophosphodiester phosphodiesterase (Glycerophosphoserine) (GPDDA3), EC 3.1.4.46
   Glycerophosphoserine + H2O → Glycerol 3-phosphate + H+ + L-Serine  (cytosol)
   Genes: lp_2582 or lp_1578

171. Seryl tRNA synthetase (SERTRS_1)
   ATP + L-Serine + TRNA(Ser) → AMP + H+ + Diphosphate + L-Seryl-tRNA(Ser)  (cytosol)
   Genes: lp_1012

172. Glycerophosphodiester phosphodiesterase (Glycerophosphocholine) (GPDDA1), EC 3.1.4.2, 3.1.4.46
   Sn-Glycero-3-phosphocholine + H2O → Choline + Glycerol 3-phosphate + H+  (cytosol)
   Genes: lp_2582 or lp_1578

173. Formylmethionine deformylase (FMETDF), EC 3.5.1.31
   N Formyl L methionine + H2O → Formate + L-Methionine  (cytosol)
   Genes: lp_2155

174. Inorganic diphosphatase (PPA), EC 3.6.1.1
   H2O + Diphosphate → H+ + 2 Phosphate  (cytosol)
   Genes: lp_1837

175. Diphosphate transport in via ABC system (PPIabc)
   ATP [cytosol] + H2O [cytosol] + Diphosphate [extracellular space] → ADP [cytosol] + H+ [cytosol] + Phosphate [cytosol] + Diphosphate [cytosol]
   Genes: lp_0748 and lp_0733 and lp_0749 and lp_0747 and lp_0750

176. Acetolactate synthase (ACLS), EC 2.2.1.6
   H+ + 2 Pyruvate → (S)-2-Acetolactate + CO2  (cytosol)
   Genes: lp_1005

177. Acetolactate decarboxylase (ACLDC), EC 4.1.1.5
   (S)-2-Acetolactate + H+ → R Acetoin + CO2  (cytosol)
   Genes: lp_2030

178. Trehalose-6-phosphate hydrolase (TRE6PH), EC 3.2.1.122, 3.2.1.93
   H2O + Alpha,alpha'-Trehalose 6-phosphate → D-Glucose 6-phosphate + D-Glucose  (cytosol)
   Genes: lp_3641

179. Hexokinase (D-glucose:ATP) (HEX1), EC 2.7.1.1, 2.7.1.2
   ATP + D-Glucose → ADP + D-Glucose 6-phosphate + H+  (cytosol)
   Genes: lp_1573

180. Maltose phosphorylase (MPL), EC 2.4.1.8
   Maltose + Phosphate ⇌ Beta D Glucose 1 phosphate + D-Glucose  (cytosol)
   Genes: lp_0181

181. GTP diphosphokinase (GTPDPK), EC 2.7.6.5
   ATP + GTP → AMP + Guanosine 3'-diphosphate 5'-triphosphate + H+  (cytosol)
   Genes: lp_1987 or lp_2223

182. ATP synthase three protons for one ATP (ATPS3r)
   ADP [cytosol] + 3 H+ [extracellular space] + Phosphate [cytosol] ⇌ ATP [cytosol] + H2O [cytosol] + 2 H+ [cytosol]
   Genes: lp_2364 and lp_2366 and lp_2363 and lp_2368 and lp_2365 and lp_2367

183. ATP:cytidine 5'-phosphotransferase (CYTDK1), EC 2.7.1.213, 2.7.1.48
   ATP + Cytidine → ADP + CMP + H+  (cytosol)
   Genes: lp_1562

184. L valine reversible transport via proton symport (VALt2r_copy2)
   H+ [extracellular space] + L-Valine [extracellular space] ⇌ H+ [cytosol] + L-Valine [cytosol]
   Genes: lp_2213

185. Pyrroline-5-carboxylate reductase (P5CR), EC 1.5.1.2
   1-Pyrroline-5-carboxylate + 2 H+ + NADPH → NADP+ + L-Proline  (cytosol)
   Genes: lp_0561

186. Prolyl tRNA synthetase (PROTRS_1)
   ATP + L-Proline + TRNA(Pro) → AMP + H+ + Diphosphate + L-Prolyl-tRNA(Pro)  (cytosol)
   Genes: lp_2048

187. NADH oxidase (NOX), EC 1.6.3.1, 1.6.3.3
   H+ + NADH + O2 → Hydrogen peroxide + NAD+  (cytosol)
   Genes: lp_3449 or lp_1925

188. Aldose 1 epimerase (GALM)
   D-Galactose ⇌ Alpha D galactose  (cytosol)
   Genes: lp_0826

189. Galactokinase (GALK2)
   Alpha D galactose + ATP → ADP + Alpha-D-Galactose 1-phosphate + H+  (cytosol)
   Genes: lp_3482

190. Galactose 1 phosphate uridylyltransferase (GALT), EC 2.7.7.10, 2.7.7.64
   Alpha-D-Galactose 1-phosphate + H+ + UTP ⇌ Diphosphate + UDPgalactose  (cytosol)
   Genes: lp_3480

191. Diaminopimelate decarboxylase (DAPDC), EC 4.1.1.20
   Meso-2,6-Diaminoheptanedioate + H+ → CO2 + L-Lysine  (cytosol)
   Genes: lp_1713

192. Lysyl tRNA synthetase (LYSTRS_1)
   ATP + L-Lysine + TRNA(Lys) → AMP + H+ + L-Lysine-tRNA (Lys) + Diphosphate  (cytosol)
   Genes: lp_0550

193. L-methionine transport via ABC system (METabc)
   ATP [cytosol] + H2O [cytosol] + L-Methionine [extracellular space] → ADP [cytosol] + H+ [cytosol] + L-Methionine [cytosol] + Phosphate [cytosol]
   Genes: (lp_1745 and lp_1744) or (lp_1745 and lp_1744) or (lp_1746 and lp_1744 and lp_1745) or (lp_1745 and lp_1744)

194. Peptidoglycan glycosyltransferase (PGGT2)
   Undecaprenyl-diphospho-N-acetylmuramoyl-(N-acetylglucosamine)-L-alanyl-D-glutamyl-L-lysyl-D-alanyl-D-alanine → Peptidoglycan + Undecaprenyl diphosphate  (cytosol)
   Genes: (lp_1568 and lp_1413 and lp_1751) or (lp_1413 and lp_2200 and lp_1751)

195. Alcohol dehydrogenase (ethanol) (ALCD2x), EC 1.1.1.1, 1.1.1.71
   Ethanol + NAD+ ⇌ Acetaldehyde + H+ + NADH  (cytosol)
   Genes: lp_3662 or lp_2873

196. Prephenate dehydrogenase (PPND), EC 1.3.1.12
   NAD+ + Prephenate → 3-(4-Hydroxyphenyl)pyruvate + CO2 + NADH  (cytosol)
   Genes: lp_2034

197. Phosphoglycerate dehydrogenase (PGCD), EC 1.1.1.95
   3-Phospho-D-glycerate + NAD+ → 3-Phosphohydroxypyruvate + H+ + NADH  (cytosol)
   Genes: lp_0203 or lp_2790

198. Dephospho-CoA kinase (DPCOAK), EC 2.7.1.24
   ATP + Dephospho-CoA → ADP + CoA + H+  (cytosol)
   Genes: lp_1510

199. L alanine reversible transport via proton symport (ALAt2r_copy1)
   L-Alanine [extracellular space] + H+ [extracellular space] ⇌ L-Alanine [cytosol] + H+ [cytosol]
   Genes: lp_3339

200. Alanyl tRNA synthetase (ALATRS_1)
   L-Alanine + ATP + TRNA(Ala) → L-Alanyl-tRNA(Ala) + AMP + H+ + Diphosphate  (cytosol)
   Genes: lp_2277

201. Phosphomethylpyrimidine kinase (PMPK), EC 2.7.4.7
   4-Amino-2-methyl-5-phosphomethylpyrimidine + ATP → 2-Methyl-4-amino-5-hydroxymethylpyrimidine diphosphate + ADP  (cytosol)
   Genes: lp_0114

202. Thiamine-phosphate diphosphorylase (TMPPP), EC 2.5.1.3
   2-Methyl-4-amino-5-hydroxymethylpyrimidine diphosphate + 4-Methyl-5-(2-phosphoethyl)-thiazole + H+ → Diphosphate + Thiamin monophosphate  (cytosol)
   Genes: lp_0115

203. Glycerophosphodiester phosphodiesterase (Glycerophosphoglycerol) (GPDDA4), EC 3.1.4.46
   Glycerophosphoglycerol + H2O → Glycerol 3-phosphate + Glycerol + H+  (cytosol)
   Genes: lp_2582 or lp_1578

204. Glycerol kinase (GLYK), EC 2.7.1.30
   ATP + Glycerol → ADP + Glycerol 3-phosphate + H+  (cytosol)
   Genes: lp_0370

205. Alcohol dehydrogenase (glycerol) (ALCD19), EC 1.1.1.21, 1.1.1.72
   D-Glyceraldehyde + H+ + NADH ⇌ Glycerol + NAD+  (cytosol)
   Genes: lp_2873

206. Glycerophosphodiester phosphodiesterase (Glycerophosphoethanolamine) (GPDDA2), EC 3.1.4.2, 3.1.4.46
   Sn-Glycero-3-phosphoethanolamine + H2O → Ethanolamine + Glycerol 3-phosphate + H+  (cytosol)
   Genes: lp_2582 or lp_1578

207. Glutaminyl tRNA synthetase (GLNTRS2)
   ATP + Glutamine tRNA charged with glutamate + Ammonium → AMP + L-Glutaminyl-tRNA(Gln) + H+ + Diphosphate  (cytosol)
   Genes: lp_1149 and lp_1147 and lp_1148

208. Uridine kinase (GTP:Uridine) (URIK2), EC 2.7.1.48
   GTP + Uridine → GDP + H+ + UMP  (cytosol)
   Genes: lp_1562

209. Uridine kinase  ATPUridine (URIK1), EC 2.7.1.213, 2.7.1.48
   ATP + Uridine → ADP + H+ + UMP  (cytosol)
   Genes: lp_1562

210. Cystathionine g lyase (CYSTGL), EC 4.4.1.1
   L-Cystathionine + H2O → 2-Oxobutanoate + L-Cysteine + Ammonium  (cytosol)
   Genes: lp_0255

211. 2-aceto-2-hydroxybutanoate synthase (ACHBS), EC 2.2.1.6
   2-Oxobutanoate + H+ + Pyruvate → (S)-2-Aceto-2-hydroxybutanoate + CO2  (cytosol)
   Genes: lp_1005

212. Orotidine-5'-phosphate decarboxylase (OMPDC), EC 4.1.1.23
   H+ + Orotidine 5'-phosphate → CO2 + UMP  (cytosol)
   Genes: lp_2698

213. 3 hydroxyisobutyrate dehydrogenase (HIBD)
   3-Hydroxy-2-methylpropanoate + NAD+ → 2-Methyl-3-oxopropanoate + H+ + NADH  (cytosol)
   Genes: lp_2548

214. Myo-inositol 1-phosphatase (MI1PP), EC 3.1.3.25
   H2O + 1D-myo-Inositol 1-phosphate → Myo-Inositol + Phosphate  (cytosol)
   Genes: lp_2147

215. Deoxyribokinase (DRBK), EC 2.7.1.15
   ATP + Deoxyribose → 2-Deoxy-D-ribose 5-phosphate + ADP + H+  (cytosol)
   Genes: lp_0500

216. Adenylate kinase (ADK1), EC 2.7.4.3
   AMP + ATP ⇌ 2 ADP  (cytosol)
   Genes: lp_1058

217. Adenylate kinase (Inorganic triphosphate) (ADK2), EC 2.7.4.3
   AMP + Inorganic triphosphate ⇌ ADP + Diphosphate  (cytosol)
   Genes: lp_1058

218. Acetyl diaminopimelate deacetylase (ADPDS)
   N6 Acetyl LL 2 6 diaminoheptanedioate + H2O + H+ → LL-2,6-Diaminoheptanedioate + Acetate  (cytosol)
   Genes: lp_2263

219. 6-phospho-beta-glucosidase (BGLA1)
   6-Phospho-beta-D-glucosyl-(1,4)-D-glucose + H2O → D-Glucose 6-phosphate + D-Glucose  (cytosol)
   Genes: lp_2777 or lp_3011

220. Uridine kinase (ITP:Uridine) (URIK3), EC 2.7.1.48
   ITP + Uridine → H+ + IDP + UMP  (cytosol)
   Genes: lp_1562

221. Undecaprenyl diphosphate synthase (UDCPDPS), EC 2.5.1.-, 2.5.1.31
   Farnesyl diphosphate + 8 Isopentenyl diphosphate → 8 Diphosphate + Undecaprenyl diphosphate  (cytosol)
   Genes: lp_1066

222. Dihydoorotic acid dehydrogenase NAD (DHORD6)
   (S)-Dihydroorotate + NAD+ → H+ + NADH + Orotate  (cytosol)
   Genes: lp_2699 Closed in the default model.

223. Histidinol dehydrogenase (HISTD), EC 1.1.1.23
   H2O + L-Histidinol + 2 NAD+ → 3 H+ + L-Histidine + 2 NADH  (cytosol)
   Genes: lp_2559

224. Histidyl tRNA synthetase (HISTRS_1)
   ATP + L-Histidine + TRNA(His) → AMP + H+ + L-Histidyl-tRNA(His) + Diphosphate  (cytosol)
   Genes: lp_1981 or lp_2561

225. Deoxycytidine kinase (ADADir), EC 2.7.1.145, 2.7.1.213, 2.7.1.74
   ATP + Deoxycytidine ⇌ ADP + DCMP + H+  (cytosol)
   Genes: lp_1562

226. N-acetylglucosamine-6-phosphate deacetylase (AGDC), EC 3.5.1.25
   N-Acetyl-D-glucosamine 6-phosphate + H2O → Acetate + D-Glucosamine 6-phosphate  (cytosol)
   Genes: lp_0562

227. Homoserine dehydrogenase (NADPH) (HSDy), EC 1.1.1.3
   L-Homoserine + NADP+ ⇌ L-Aspartate 4-semialdehyde + H+ + NADPH  (cytosol)
   Genes: lp_0571

228. Dihydrodipicolinate synthase (DHDPS)
   L-Aspartate 4-semialdehyde + Pyruvate → 2,3-Dihydrodipicolinate + 2 H2O + H+  (cytosol)
   Genes: lp_2123

229. Dihydrodipicolinate reductase (NADPH) (DHDPRy), EC 1.3.1.26
   2,3-Dihydrodipicolinate + H+ + NADPH → NADP+ + 2,3,4,5-Tetrahydrodipicolinate  (cytosol)
   Genes: lp_1874

230. Tetrahydrodipicolinate succinylase (THDPS), EC 2.3.1.117
   H2O + Succinyl-CoA + 2,3,4,5-Tetrahydrodipicolinate → CoA + N-Succinyl-2-L-amino-6-oxoheptanedioate  (cytosol)
   Genes: lp_2264

231. GTP cyclohydrolase II (GTPCII)
   GTP + 3 H2O → 2 5 Diamino 6 hydroxy 4 5 phosphoribosylamino pyrimidine + Formate + 2 H+ + Diphosphate  (cytosol)
   Genes: lp_1437

232. 3R 3 Hydroxybutanoyl acyl carrier proteinNADP oxidoreductase (HBUR1)
   Acetoacetyl acyl carrier protein + H+ + NADPH → 3R 3 Hydroxybutanoyl acyl carrier protein + NADP+  (cytosol)
   Genes: lp_1674

233. 3R 3 Hydroxybutanoyl acyl carrier protein hydro lyase (HBUHL1)
   3R 3 Hydroxybutanoyl acyl carrier protein → But 2 enoyl acyl carrier protein + H2O  (cytosol)
   Genes: lp_1670

234. NADH oxidase H2O forming (NOX2)
   2 H+ + 2 NADH + O2 → 2 H2O + 2 NAD+  (cytosol)
   Genes: lp_3449 or lp_1925 Closed in the default model.

235. Glycyl tRNA synthetase (GLYTRS_1)
   ATP + Glycine + TRNA(Gly) → AMP + Glycyl-tRNA(Gly) + H+ + Diphosphate  (cytosol)
   Genes: lp_1965 and lp_1964

236. Glycogen phosphorylase (GLCP)
   Glycogen + Phosphate → D-Glucose 1-phosphate  (cytosol)
   Genes: lp_0024 and lp_0025

237. UTP-glucose-1-phosphate uridylyltransferase (irreversible) (GALUi), EC 2.7.7.64, 2.7.7.9
   D-Glucose 1-phosphate + H+ + UTP ⇌ Diphosphate + UDPglucose  (cytosol)
   Genes: lp_0757

238. 1 2 diacylglycerol 3 glucosyltransferase Lactis specific (DAGGT_LLA)
   0.01 1 2 diacylglycerol lactis specific + 2 UDPglucose → 0.01 Diglucosyl 1 2 diacylglycerol + 2 H+ + 2 UDP  (cytosol)
   Genes: lp_1276 and lp_1275

239. Glucose-1-phosphate adenylyltransferase (GLGC), EC 2.7.7.27
   ATP + D-Glucose 1-phosphate + H+ → ADPglucose + Diphosphate  (cytosol)
   Genes: lp_0022 and lp_0021

240. Glycogen synthase (ADPGlc) (GLCS1), EC 2.4.1.21
   ADPglucose → ADP + Glycogen + H+  (cytosol)
   Genes: lp_0023

241. NADH dehydrogenase  Menaquinone 7  no proton (NADH4)
   H+ + Menaquinone 7 + NADH → Menaquinol 7 + NAD+  (cytosol)
   Genes: lp_1069 Closed in the default model.

242. Menaquinol oxidase  71 protons (CYTB_B2)
   2 H+ [cytosol] + Menaquinol 7 [cytosol] + 0.5 O2 [cytosol] → H2O [cytosol] + 2 H+ [extracellular space] + Menaquinone 7 [cytosol]
   Genes: lp_1126 and lp_1129 and lp_1125 and lp_1128 Closed in the default model.